Stanieria-Cyanosphaera (paromita98/RECONSTRUCTION-OF-GENOME-SCALE-METABOLIC-MODEL): L-tyrosine degradation I
Organism: Stanieria cyanosphaera
5 reactions and 2 genes.

reaction | equation | compartment | EC | gene rule | PMID
L-Tryptophan:2-oxoglutarate aminotransferase | 2-Oxoglutarate + L-Tryptophan ⇌ L-Glutamate + Indolepyruvate | cytosol | 2.6.1.1, 2.6.1.57, 2.6.1.27 | NC_019748_1_1946043_1944889 | -
5-Hydroxy-L-tryptophan:2-oxoglutarate aminotransferase | 2-Oxoglutarate + 5-Hydroxy-L-tryptophan ⇌ L-Glutamate + 5-Hydroxyindolepyruvate | cytosol | 2.6.1.1, 2.6.1.57, 2.6.1.27 | NC_019748_1_1946043_1944889 | -
4-fumarylacetoacetate fumarylhydrolase | H2O + Fumarylacetoacetate → H+ + Fumarate + Acetoacetate | cytosol | 3.7.1.2 | NC_019748_1_4790803_4792065 | -
Phenylpyruvate:oxygen oxidoreductase (hydroxylating,decarboxylating) | O2 + Phenylpyruvate → CO2 + 2-Hydroxyphenylacetate | cytosol | 1.13.11.27 | - | -
4-Hydroxyphenylpyruvate:oxygen oxidoreductase (hydroxylating,decarboxylating) | O2 + p-hydroxyphenylpyruvate → CO2 + Homogentisate | cytosol | 1.13.11.27 | - | -

Genes: NC_019748_1_1946043_1944889, NC_019748_1_4790803_4792065